A KEGG organism pathway
Organism: Phaeobacter inhibens 2.10 (Prokaryotes > Bacteria > Alphaproteobacteria > Phaeobacter)
Derived from the reference map by orthology, which does not show that the pathway is active here.

Reactions
Ubiquinone + NADH + H+ => Ubiquinol + NAD+. Ubiquinone + NADH + H+ + 4 H+ <=> Ubiquinol + NAD+ + 4 H+ (R11945, EC 7.1.1.2). Catalysed by NADH-quinone oxidoreductase subunit A: nuoA (PGA2_c10210); NADH-quinone oxidoreductase subunit B: nuoB (PGA2_c10220); NADH-quinone oxidoreductase subunit C: nuoC (PGA2_c10230).

Compounds on the reference map, across all species
H2O; ATP; NAD+; NADH; Oxygen; ADP; Orthophosphate; Diphosphate; Succinate; H+; Fumarate; Triphosphate

Name of this pathway: Oxidative phosphorylation - Phaeobacter inhibens 2.10
KEGG pathway pgl00190
Class: Metabolism > Energy metabolism

Modules complete in this genome
Cytochrome c oxidase, cbb3-type (M00156)
NADH:quinone oxidoreductase, prokaryotes (M00144)
Succinate dehydrogenase, prokaryotes (M00149)
Cytochrome bc1 complex respiratory unit (M00151)
Cytochrome c oxidase, prokaryotes (M00155)
F-type ATPase, prokaryotes and chloroplasts (M00157)
